# Nucleotide metabolism - Borrelia parkeri
KEGG pathway bpak01232
Organism: Borrelia parkeri (Prokaryotes > Bacteria > Spirochaetota > Borrelia)
Projected from a reference pathway through KEGG orthologs, so not all of it need apply to this organism.
Class: Pathway map

## Pyrimidine ribonucleotide biosynthesis, UMP => UDP/UTP,CDP/CTP (module M00052, complete in this genome)
(1) UMP <=> UDP. ATP + UMP <=> ADP + UDP (R00158, EC 2.7.4.22). Catalysed by uridylate kinase: X966_02895.
(2) UDP <=> UTP. ATP + UDP <=> ADP + UTP (R00156, EC 2.7.4.6). Catalysed by nucleoside-diphosphate kinase: X966_02340.
(3) UTP => CTP. ATP + UTP + Ammonia <=> ADP + Orthophosphate + CTP (R00571, EC 6.3.4.2). Catalysed by CTP synthase: pyrG (X966_02915). Alternatively: ATP + UTP + L-Glutamine + H2O <=> ADP + Orthophosphate + CTP + L-Glutamate (R00573, EC 6.3.4.2). Catalysed by CTP synthase: pyrG.
(4) CTP <=> CDP. ATP + CDP <=> ADP + CTP (R00570, EC 2.7.4.6). Catalysed by nucleoside-diphosphate kinase: X966_02340.

## Adenine ribonucleotide biosynthesis, IMP => ADP,ATP (module M00049, complete in this genome)
(1) IMP => N6-(1,2-Dicarboxyethyl)-AMP. GTP + IMP + L-Aspartate <=> GDP + Orthophosphate + N6-(1,2-Dicarboxyethyl)-AMP (R01135, EC 6.3.4.4). Catalysed by adenylosuccinate synthase: X966_02100.
(2) N6-(1,2-Dicarboxyethyl)-AMP => AMP. N6-(1,2-Dicarboxyethyl)-AMP <=> Fumarate + AMP (R01083, EC 4.3.2.2). Catalysed by adenylosuccinate lyase: X966_02105.
(3) AMP <=> ADP. ATP + AMP <=> 2 ADP (R00127, EC 2.7.4.3). Catalysed by adenylate kinase: X966_02060.
(4) ADP <=> ATP. ATP + NDP <=> ADP + Nucleoside triphosphate (R00331, EC 2.7.4.6). Catalysed by nucleoside-diphosphate kinase: X966_02340.

## Deoxyribonucleotide biosynthesis, ADP/GDP/CDP/UDP => dATP/dGTP/dCTP/dUTP (module M00053, partly present)
(1) ADP => dADP. Reaction R02017. No gene is listed for this step.
(2) dADP <=> dATP. ATP + dADP <=> ADP + dATP (R01137, EC 2.7.4.6). Catalysed by nucleoside-diphosphate kinase: X966_02340.
(3) New starting compound: GDP => dGDP. Reaction R02019. No gene is listed for this step.
(4) dGDP <=> dGTP. ATP + dGDP <=> ADP + dGTP (R01857, EC 2.7.4.6). Catalysed by nucleoside-diphosphate kinase: X966_02340.
(5) New starting compound: CDP => dCDP. Reaction R02024. No gene is listed for this step.
(6) dCDP <=> dCTP. ATP + dCDP <=> ADP + dCTP (R02326, EC 2.7.4.6). Catalysed by nucleoside-diphosphate kinase: X966_02340.
(7) New starting compound: UDP <=> dUDP. Reaction R02018. No gene is listed for this step.
(8) dUDP <=> dUTP. ATP + dUDP <=> ADP + dUTP (R02331, EC 2.7.4.6). Catalysed by nucleoside-diphosphate kinase: X966_02340.

## Further reactions
dTMP => dTDP. ATP + dTMP <=> ADP + dTDP (R02094, EC 2.7.4.9). Catalysed by dTMP kinase: X966_04080.
dTDP <=> dTTP. ATP + dTDP <=> ADP + dTTP (R02093, EC 2.7.4.6). Catalysed by nucleoside-diphosphate kinase: X966_02340.
Adenosine => Inosine. Adenosine + H2O <=> Inosine + Ammonia (R01560, EC 3.5.4.4). Catalysed by purine-nucleoside/S-methyl-5'-thioadenosine phosphorylase / adenosine deaminase: X966_02365.
Inosine <=> Hypoxanthine. Inosine + Orthophosphate <=> Hypoxanthine + alpha-D-Ribose 1-phosphate (R01863, EC 2.4.2.1). Catalysed by purine-nucleoside/S-methyl-5'-thioadenosine phosphorylase / adenosine deaminase: X966_02365.
GDP <=> GTP. ATP + GDP <=> ADP + GTP (R00330, EC 2.7.4.6). Catalysed by nucleoside-diphosphate kinase: X966_02340.
Guanosine <=> Guanine. Guanosine + Orthophosphate <=> Guanine + alpha-D-Ribose 1-phosphate (R02147, EC 2.4.2.1). Catalysed by purine-nucleoside/S-methyl-5'-thioadenosine phosphorylase / adenosine deaminase: X966_02365.
Adenine <=> AMP. AMP + Diphosphate <=> Adenine + 5-Phospho-alpha-D-ribose 1-diphosphate (R00190, EC 2.4.2.7). Catalysed by adenine phosphoribosyltransferase: X966_03990.
Hypoxanthine => IMP. IMP + Diphosphate <=> Hypoxanthine + 5-Phospho-alpha-D-ribose 1-diphosphate (R01132, EC 2.4.2.8). Catalysed by hypoxanthine phosphoribosyltransferase: X966_02095.
Guanine => GMP. GMP + Diphosphate <=> Guanine + 5-Phospho-alpha-D-ribose 1-diphosphate (R01229, EC 2.4.2.8). Catalysed by hypoxanthine phosphoribosyltransferase: X966_02095.
Uridine => UMP. ATP + Uridine <=> ADP + UMP (R00964, EC 2.7.1.48). Catalysed by uridine kinase: X966_00075.
Uridine => UMP. GTP + Uridine <=> GDP + UMP (R00968, EC 2.7.1.48). Catalysed by uridine kinase: X966_00075.
Cytidine => CMP. ATP + Cytidine <=> ADP + CMP (R00513, EC 2.7.1.48). Catalysed by uridine kinase: X966_00075.
CMP <=> CDP. ATP + CMP <=> ADP + CDP (R00512, EC 2.7.4.25). Catalysed by CMP/dCMP kinase: cmk (X966_00635), X966_04215.
Cytidine => CMP. GTP + Cytidine <=> GDP + CMP (R00517, EC 2.7.1.48). Catalysed by uridine kinase: X966_00075.
Cytidine => Uridine. Cytidine + H2O <=> Uridine + Ammonia (R01878, EC 3.5.4.5). Catalysed by cytidine deaminase: X966_03135.
dUMP => dUDP. ATP + dUMP <=> ADP + dUDP (R02098, EC 2.7.4.9). Catalysed by dTMP kinase: X966_04080.
Deoxyuridine => dUMP. ATP + Deoxyuridine <=> ADP + dUMP (R02099, EC 2.7.1.21). Catalysed by thymidine kinase: X966_04070.
dCMP <=> dCDP. ATP + dCMP <=> ADP + dCDP (R01665, EC 2.7.4.25). Catalysed by CMP/dCMP kinase: cmk, X966_04215.
Deoxycytidine => Deoxyuridine. Deoxycytidine + H2O <=> Deoxyuridine + Ammonia (R02485, EC 3.5.4.5). Catalysed by cytidine deaminase: X966_03135.
Thymidine => dTMP. ATP + Thymidine <=> ADP + dTMP (R01567, EC 2.7.1.21). Catalysed by thymidine kinase: X966_04070.
dTTP => dTMP. dTTP + H2O <=> dTMP + Diphosphate (R11323, EC 3.6.1.-). Catalysed by nucleoside triphosphate pyrophosphatase: X966_00610.
Adenosine <=> Adenine. Adenosine + Orthophosphate <=> Adenine + alpha-D-Ribose 1-phosphate (R01561, EC 2.4.2.1). Catalysed by purine-nucleoside/S-methyl-5'-thioadenosine phosphorylase / adenosine deaminase: X966_02365.
Xanthine => Xanthosine 5'-phosphate. Xanthosine 5'-phosphate + Diphosphate <=> Xanthine + 5-Phospho-alpha-D-ribose 1-diphosphate (R02142, EC 2.4.2.8). Catalysed by hypoxanthine phosphoribosyltransferase: X966_02095.
UTP => UMP. UTP + H2O <=> UMP + Diphosphate (R00662, EC 3.6.1.-). Catalysed by nucleoside triphosphate pyrophosphatase: X966_00610.
CTP => CMP. CTP + H2O <=> CMP + Diphosphate (R00515, EC 3.6.1.-). Catalysed by nucleoside triphosphate pyrophosphatase: X966_00610.
XTP => Xanthosine 5'-phosphate. XTP + H2O <=> Xanthosine 5'-phosphate + Diphosphate (R02720, EC 3.6.1.66). Catalysed by XTP/dITP diphosphohydrolase: X966_01235.
dIDP <=> dITP. ATP + dIDP <=> ADP + dITP (R03530, EC 2.7.4.6). Catalysed by nucleoside-diphosphate kinase: X966_02340.
dITP => 2'-Deoxyinosine 5'-phosphate. dITP + H2O <=> 2'-Deoxyinosine 5'-phosphate + Diphosphate (R03531, EC 3.6.1.66). Catalysed by XTP/dITP diphosphohydrolase: X966_01235.
IDP <=> ITP. ATP + IDP <=> ADP + ITP (R00722, EC 2.7.4.6). Catalysed by nucleoside-diphosphate kinase: X966_02340.
dAMP <=> dADP. ATP + dAMP <=> ADP + dADP (R01547, EC 2.7.4.3). Catalysed by adenylate kinase: X966_02060.

## Modules complete in this genome
Adenine ribonucleotide biosynthesis, IMP => ADP,ATP (M00049)
Pyrimidine ribonucleotide biosynthesis, UMP => UDP/UTP,CDP/CTP (M00052)
